Aminosugar metabolism in Streptococcus thoraltensis DSM 12221
Subsystem of AGORA 1.03 Streptococcus thoraltensis DSM 12221, a genome-scale metabolic model of Streptococcus thoraltensis DSM 12221. It holds 15 reactions and 15 genes.

1. N-Acetylneuraminate lyase (ACNML), EC 4.1.3.3
   N-acetylneuraminate → N-acetyl-D-mannosamine + pyruvate  (cytosol)
   Genes: g.29709.CDS.506 or g.29709.CDS.506

2. N-Acetyl-D-Mannosamine Kinase (AMANK), EC 2.7.1.60
   N-acetyl-D-mannosamine + ATP → N-acetyl-D-mannosamine 6-phosphate(2-) + ADP + H+  (cytosol)
   Genes: g.29709.CDS.810

3. N-acetylmannosamine 6-phosphate epimerase (AMANAPEr), EC 5.1.3.9
   N-acetyl-D-mannosamine 6-phosphate(2-) ⇌ N-acetyl-D-glucosamine 6-phosphate(2-)  (cytosol)
   Genes: g.29709.CDS.712

4. Phosphoacetylglucosamine Mutase (ACGAMPM), EC 5.4.2.3
   N-acetyl-D-glucosamine 6-phosphate(2-) ⇌ N-Acetyl-D-glucosamine 1-phosphate  (cytosol)
   Genes: g.29709.CDS.246

5. UDP-N-Acetylglucosamine Diphosphorylase (UAGDP), EC 2.7.7.23
   N-Acetyl-D-glucosamine 1-phosphate + H+ + UTP → Diphosphate + UDP-N-acetyl-alpha-D-glucosamine(2-)  (cytosol)
   Genes: 1123318.3.peg.1424

6. UDP-N-acetylglucosamine 2-epimerase (UAG2E), EC 5.1.3.14
   UDP-N-acetyl-alpha-D-glucosamine(2-) ⇌ UDP-N-acetyl-D-mannosamine  (cytosol)
   Genes: unknown gene

7. beta-1,4-N-acetylmannosaminyltransferase (UACMAMAT)
   UDP-N-acetyl-D-mannosamine + Undecaprenyl diphospho N-acetyl-glucosamine ⇌ N-Acetyl-beta-D-mannosaminyl-1,4-N-acetyl-D- glucosaminyldiphosphoundecaprenol + H+ + UDP  (cytosol)
   Genes: unknown gene

8. UDP-N-Acetylglucosamine 4-Epimerase (UAG4E), EC 5.1.3.2, 5.1.3.7
   UDP-N-acetyl-alpha-D-glucosamine(2-) ⇌ UDP-N-acetyl-D-galactosamine(2-)  (cytosol)
   Genes: g.29709.CDS.803 or g.29709.CDS.383 or g.29709.CDS.256

9. UDP-N-acetylglucosamine 1-carboxyvinyltransferase (EC 2.5.1.7) (UAGCVT_r)
   Phosphoenolpyruvate + UDP-N-acetyl-alpha-D-glucosamine(2-) ⇌ phosphate + UDP-N-acetyl-3-O-(1-carboxyvinyl)-D-glucosamine  (cytosol)
   Genes: g.29709.CDS.438 or g.29709.CDS.1686

10. N-Acetylglucosamine-6-Phosphate Deacetylase (AGDC), EC 3.5.1.25
   N-acetyl-D-glucosamine 6-phosphate(2-) + H2O → acetate + D-Glucosamine 6-phosphate  (cytosol)
   Genes: g.29709.CDS.2149

11. Glucosamine-6-Phosphate Deaminase (G6PDA), EC 3.5.99.6
   D-Glucosamine 6-phosphate + H2O → D-Fructose 6-phosphate + Ammonium  (cytosol)
   Genes: g.29709.CDS.1541

12. Glutamine-Fructose-6-Phosphate Transaminase (GF6PTA), EC 2.6.1.16
   D-Fructose 6-phosphate + L-glutamine → D-Glucosamine 6-phosphate + L-glutamate(1-)  (cytosol)
   Genes: 1123318.3.peg.432

13. Hexosaminidase (AHEXASE3), EC 3.2.1.52
   N,N-diacetylchitobiose + H2O ⇌ 2 N-acetyl-D-glucosamine  (cytosol)
   Genes: g.29709.CDS.278

14. N-Acetylglucosamine Kinase (ACGAMK), EC 2.7.1.59
   N-acetyl-D-glucosamine + ATP → N-acetyl-D-glucosamine 6-phosphate(2-) + ADP + H+  (cytosol)

15. CDPglucose 4,6-hydro-lyase (CDPGHL)
   CDPglucose → CDP-4-dehydro-6-deoxy-D-glucose + H2O  (cytosol)
   Genes: g.29709.CDS.2

Genes: g.29709.CDS.246, g.29709.CDS.506, g.29709.CDS.2149, g.29709.CDS.278, g.29709.CDS.712, g.29709.CDS.810, g.29709.CDS.2, g.29709.CDS.1541, 1123318.3.peg.432, g.29709.CDS.803, g.29709.CDS.383, g.29709.CDS.256, g.29709.CDS.438, g.29709.CDS.1686, 1123318.3.peg.1424